autoinducer AI-2 biosynthesis I in an organism or community that the file does not name
Subsystem of GCF_000203855.3_ASM20385v3_genomic (zimmmermann-kogadeeva-group/GEMsembler), a genome-scale metabolic model of an organism or community that the file does not name. It holds 6 reactions and 2 genes.

reaction | equation | compartment | EC | gene rule | PMID
rxn00143_c0: S-Adenosyl-L-homocysteine homocysteinylribohydrolase | H2O + S-Adenosyl-homocysteine ⇌ Adenine + S-Ribosylhomocysteine | cytosol | 3.2.2.9 | NC_004567.2_1971373_1970741 | -
rxn01021_c0: Methylthioadenosine methylthioribohydrolase | H2O + 5-Methylthioadenosine ⇌ Adenine + 5-Methylthio-D-ribose | cytosol | 3.2.2.9, 3.2.2.16 | NC_004567.2_1971373_1970741 | -
rxn08013_c0: 5'-deoxyadenosine nuclosidase | H2O + 5'-Deoxyadenosine ⇌ Adenine + 5'-deoxyribose | cytosol | 3.2.2.9 | NC_004567.2_1971373_1970741 | -
rxn13649_c0: 5'-deoxyadenosine nuclosidase | H2O + 5'-Deoxyadenosine ⇌ Adenine + 5-Deoxy-D-ribose | cytosol | 3.2.2.9 | NC_004567.2_1971373_1970741 | -
rxn00955_c0: S-(5-deoxy-D-ribos-5-yl)-L-homocysteine homocysteine-lyase | H2O + S-Ribosylhomocysteine ⇌ Homocysteine + D-Ribose | cytosol | 4.4.1.21, 3.13.1.2 | NC_004567.2_710127_710597 | -
rxn05958_c0: S-ribosylhomocysteine lyase | S-Ribosylhomocysteine ⇌ Homocysteine + 4-5-dihydroxy-2-3-pentanedione | cytosol | 4.4.1.21, 3.13.1.2 | NC_004567.2_710127_710597 | -